Murein Biosynthesis in Alistipes indistinctus YIT 12060
Subsystem of EMBL GEMs Alistipes indistinctus YIT 12060, a genome-scale metabolic model of Alistipes indistinctus YIT 12060. It holds 10 reactions and 4 genes.
The model file names no subsystems; reactions are grouped by the subsystem or pathway that their identifiers have in BiGG, VMH, KEGG or MetaCyc, so a group may be only a fragment of its pathway.

1. N-Acetylneuraminate pyruvate-lyase (ACNPLYS), EC 2.5.1.56
   N-Acetyl-D-mannosamine + H2O + Phosphoenolpyruvate -> N-Acetylneuraminate + Phosphate  (cytosol)

2. Murein D,D-carboxypeptidase (murein5p3p) (periplasm) (MDDCP5pp), EC 3.4.16.4
   H2O + Two linked disacharide pentapeptide and tripeptide murein units (uncrosslinked, middle of chain) -> D-Alanine + Two linked disacharide tetrapeptide and tripeptide murein units (uncrosslinked, middle of chain)  (periplasm)

3. Murein polymerizing transglycosylase (MPTG)
   2 Undecaprenyl-diphospho-N-acetylmuramoyl-(N-acetylglucosamine)-L-ala-D-glu-meso-2,6-diaminopimeloyl-D-ala-D-ala [cytosol] -> 2 H+ [cytosol] + 2 Undecaprenyl diphosphate [cytosol] + Two linked disacharide pentapeptide murein units (uncrosslinked, middle of chain) [periplasm]
   Genes: NQ495_RS10105 [WP_009133132_1] or WP_009133550.1 or NQ495_RS07460 [WP_009133572_1]

4. Murein crosslinking transpeptidase 1A:(A2pm->D-ala) (periplasm) (MCTP1App)
   Two linked disacharide pentapeptide murein units (uncrosslinked, middle of chain) -> D-Alanine + Two disacharide linked murein units, pentapeptide crosslinked tetrapeptide (A2pm->D-ala) (middle of chain)  (periplasm)
   Genes: WP_009133550.1 or NQ495_RS07460 [WP_009133572_1] or WP_009134122.1

5. Murein D,D-carboxypeptidase (murein5px4p) (periplasm) (MDDCP1pp), EC 3.4.16.4
   H2O + Two disacharide linked murein units, pentapeptide crosslinked tetrapeptide (A2pm->D-ala) (middle of chain) -> D-Alanine + Two disacharide linked murein units, tetrapeptide corsslinked tetrapeptide (A2pm->D-ala) (middle of chain)  (periplasm)

6. Murein crosslinking transpeptidase 1B:(A2pm->A2pm) (periplasm) (MCTP1Bpp)
   Two linked disacharide pentapeptide murein units (uncrosslinked, middle of chain) -> D-Alanyl-D-alanine + Two disacharide linked murein units, pentapeptide corsslinked tripeptide (A2pm->A2pm) (middle of chain)  (periplasm)
   Genes: WP_009133550.1 or NQ495_RS07460 [WP_009133572_1] or WP_009134122.1

7. Murein L,D-carboxypeptidase (murein5px3p) (periplasm) (MLDCP3App), EC 3.4.17.13
   H2O + Two disacharide linked murein units, pentapeptide corsslinked tripeptide (A2pm->A2pm) (middle of chain) -> D-Alanyl-D-alanine + Two disacharide linked murein units, tripeptide crosslinked tripeptide (A2pm->A2pm) (middle of chain)  (periplasm)

8. Murein polymerizing transglycosylase 2 (three linked units) (MPTG2)
   Undecaprenyl-diphospho-N-acetylmuramoyl-(N-acetylglucosamine)-L-ala-D-glu-meso-2,6-diaminopimeloyl-D-ala-D-ala [cytosol] + Two linked disacharide pentapeptide murein units (uncrosslinked, middle of chain) [periplasm] -> H+ [cytosol] + Undecaprenyl diphosphate [cytosol] + Three linked disacharide pentapeptide murein units (uncrosslinked, middle of chain) [periplasm]
   Genes: WP_009133550.1 or NQ495_RS07460 [WP_009133572_1]

9. Murein crosslinking transpeptidase 1A:(A2pm->D-ala) (periplasm) (MCTP2App)
   Three linked disacharide pentapeptide murein units (uncrosslinked, middle of chain) -> 2 D-Alanine + Three disacharide linked murein units (pentapeptide crosslinked tetrapeptide (A2pm->D-ala) tetrapeptide corsslinked tetrapeptide (A2pm->D-ala)) (middle of chain)  (periplasm)
   Genes: WP_009133550.1 or NQ495_RS07460 [WP_009133572_1] or WP_009134122.1

10. Murein D,D-carboxypeptidase (murein5px4px4p) (periplasm) (MDDCP2pp), EC 3.4.16.4
   H2O + Three disacharide linked murein units (pentapeptide crosslinked tetrapeptide (A2pm->D-ala) tetrapeptide corsslinked tetrapeptide (A2pm->D-ala)) (middle of chain) -> D-Alanine + Three disacharide linked murein units (tetrapeptide crosslinked tetrapeptide (A2pm->D-ala) & tetrapeptide corsslinked tetrapeptide (A2pm->D-ala)) (middle of chain)  (periplasm)

Genes: WP_009133550.1, NQ495_RS07460, WP_009134122.1, NQ495_RS10105